A KEGG organism pathway
Organism: Thiomicrospira microaerophila (Prokaryotes > Bacteria > other Gammaproteobacteria > Thiomicrospira)
Projected from a reference pathway through KEGG orthologs, so not all of it need apply to this organism.

## Reaction sequence 1
Step 1: D-Fructose 6-phosphate => D-Glucosamine 6-phosphate. L-Glutamine + D-Fructose 6-phosphate <=> L-Glutamate + D-Glucosamine 6-phosphate (R00768, EC 2.6.1.16). Catalysed by glutamine---fructose-6-phosphate transaminase (isomerizing): glmS (JX580_00090), glmS (JX580_05800).
Step 2: D-Glucosamine 6-phosphate => alpha-D-Glucosamine 1-phosphate. alpha-D-Glucosamine 1-phosphate <=> D-Glucosamine 6-phosphate (R02060, EC 5.4.2.10). Catalysed by phosphoglucosamine mutase: glmM (JX580_02885).
Step 3: alpha-D-Glucosamine 1-phosphate => N-Acetyl-alpha-D-glucosamine 1-phosphate. Acetyl-CoA + alpha-D-Glucosamine 1-phosphate <=> CoA + N-Acetyl-alpha-D-glucosamine 1-phosphate (R05332, EC 2.3.1.157). Catalysed by bifunctional UDP-N-acetylglucosamine pyrophosphorylase / glucosamine-1-phosphate N-acetyltransferase: glmU (JX580_10915).
Step 4: N-Acetyl-alpha-D-glucosamine 1-phosphate => UDP-N-acetyl-alpha-D-glucosamine. UTP + N-Acetyl-alpha-D-glucosamine 1-phosphate <=> Diphosphate + UDP-N-acetyl-alpha-D-glucosamine (R00416, EC 2.7.7.23). Catalysed by bifunctional UDP-N-acetylglucosamine pyrophosphorylase / glucosamine-1-phosphate N-acetyltransferase: glmU.
Step 5: UDP-N-acetyl-alpha-D-glucosamine => UDP-N-acetyl-3-(1-carboxyvinyl)-D-glucosamine. Phosphoenolpyruvate + UDP-N-acetyl-alpha-D-glucosamine <=> UDP-N-acetyl-3-(1-carboxyvinyl)-D-glucosamine + Orthophosphate (R00660, EC 2.5.1.7). Catalysed by UDP-N-acetylglucosamine 1-carboxyvinyltransferase: murA (JX580_03305).
Step 6: UDP-N-acetyl-3-(1-carboxyvinyl)-D-glucosamine => UDP-N-acetylmuramate. UDP-N-acetylmuramate + NAD+ <=> UDP-N-acetyl-3-(1-carboxyvinyl)-D-glucosamine + NADH + H+ (R03191, EC 1.3.1.98). Catalysed by UDP-N-acetylmuramate dehydrogenase: murB (JX580_06750). Alternatively: UDP-N-acetylmuramate + NADP+ <=> UDP-N-acetyl-3-(1-carboxyvinyl)-D-glucosamine + NADPH + H+ (R03192, EC 1.3.1.98). Catalysed by UDP-N-acetylmuramate dehydrogenase: murB.

## Reaction sequence 2
Step 1: D-Ribulose 5-phosphate => D-Arabinose 5-phosphate. D-Arabinose 5-phosphate <=> D-Ribulose 5-phosphate (R01530, EC 5.3.1.13). Catalysed by arabinose-5-phosphate isomerase: JX580_07820.
Step 2: D-Arabinose 5-phosphate => 3-Deoxy-D-manno-octulosonate 8-phosphate. 3-Deoxy-D-manno-octulosonate 8-phosphate + Orthophosphate <=> Phosphoenolpyruvate + D-Arabinose 5-phosphate + H2O (R03254, EC 2.5.1.55). Catalysed by 2-dehydro-3-deoxyphosphooctonate aldolase (KDO 8-P synthase): kdsA (JX580_05840).
Step 3: 3-Deoxy-D-manno-octulosonate 8-phosphate => 3-Deoxy-D-manno-octulosonate. 3-Deoxy-D-manno-octulosonate 8-phosphate + H2O <=> 3-Deoxy-D-manno-octulosonate + Orthophosphate (R03350, EC 3.1.3.45). Catalysed by 3-deoxy-D-manno-octulosonate 8-phosphate phosphatase (KDO 8-P phosphatase): JX580_03250.
Step 4: 3-Deoxy-D-manno-octulosonate => CMP-3-deoxy-D-manno-octulosonate. CTP + 3-Deoxy-D-manno-octulosonate <=> Diphosphate + CMP-3-deoxy-D-manno-octulosonate (R03351, EC 2.7.7.38). Catalysed by 3-deoxy-manno-octulosonate cytidylyltransferase (CMP-KDO synthetase): kdsB (JX580_06825).

## Reaction sequence 3
Step 1: D-Glucose 1-phosphate => dTDP-glucose. dTTP + D-Glucose 1-phosphate <=> Diphosphate + dTDP-glucose (R02328, EC 2.7.7.24). Catalysed by glucose-1-phosphate thymidylyltransferase: rfbA (JX580_00380), rfbA (JX580_05065).
Step 2: dTDP-glucose => dTDP-4-oxo-6-deoxy-D-glucose. dTDP-glucose <=> dTDP-4-oxo-6-deoxy-D-glucose + H2O (R06513, EC 4.2.1.46). Catalysed by dTDP-glucose 4,6-dehydratase: rfbB (JX580_05080), rfbB (JX580_05380).
Step 3: dTDP-4-oxo-6-deoxy-D-glucose <=> dTDP-4-dehydro-beta-L-rhamnose (R06514, EC 5.1.3.13). Catalysed by dTDP-4-dehydrorhamnose 3,5-epimerase: rfbC (JX580_05070), rfbC (JX580_05780).
Step 4: dTDP-4-dehydro-beta-L-rhamnose => dTDP-L-rhamnose. dTDP-L-rhamnose + NADP+ <=> dTDP-4-dehydro-beta-L-rhamnose + NADPH + H+ (R02777, EC 1.1.1.133). Catalysed by dTDP-4-dehydrorhamnose reductase: rfbD (JX580_05075), rfbD (JX580_05775).

## Reaction sequence 4
Step 1: 1,6-Anhydro-N-acetyl-beta-muramate => N-Acetylmuramic acid 6-phosphate. ATP + 1,6-Anhydro-N-acetyl-beta-muramate + H2O <=> ADP + N-Acetylmuramic acid 6-phosphate (R12755, EC 2.7.1.170). Catalysed by anhydro-N-acetylmuramic acid kinase: JX580_03130.
Step 2: N-Acetylmuramic acid 6-phosphate => N-Acetylmuramate. N-Acetylmuramic acid 6-phosphate + H2O <=> N-Acetylmuramate + Orthophosphate (R11785, EC 3.1.3.105). Catalysed by N-acetyl-D-muramate 6-phosphate phosphatase: JX580_04240.
Step 3: N-Acetylmuramate => N-Acetylmuramic acid alpha-1-phosphate. N-Acetylmuramate + ATP <=> N-Acetylmuramic acid alpha-1-phosphate + ADP (R11024, EC 2.7.1.221). Catalysed by N-acetylmuramate 1-kinase: JX580_07835.
Step 4: N-Acetylmuramic acid alpha-1-phosphate => UDP-N-acetylmuramate. N-Acetylmuramic acid alpha-1-phosphate + UTP <=> UDP-N-acetylmuramate + Diphosphate (R11025, EC 2.7.7.99). Catalysed by N-acetyl-alpha-D-muramate 1-phosphate uridylyltransferase: JX580_07830.

## Reaction sequence 5
Step 1: alpha-D-Glucose => alpha-D-Glucose 6-phosphate. ATP + alpha-D-Glucose <=> ADP + alpha-D-Glucose 6-phosphate (R01786, EC 2.7.1.2). Catalysed by glucokinase: JX580_07815.
Step 2: alpha-D-Glucose 6-phosphate => D-Glucose 1-phosphate. D-Glucose 1-phosphate <=> alpha-D-Glucose 6-phosphate (R00959, EC 5.4.2.2). Catalysed by phosphoglucomutase: JX580_10635; phosphomannomutase / phosphoglucomutase: JX580_09935.
Step 3: D-Glucose 1-phosphate => UDP-glucose. UTP + D-Glucose 1-phosphate <=> Diphosphate + UDP-glucose (R00289, EC 2.7.7.9). Catalysed by UTP--glucose-1-phosphate uridylyltransferase: galU (JX580_09145).

## Reaction sequence 6
Step 1: UDP-glucose => UDP-glucuronate. UDP-glucose + H2O + 2 NAD+ <=> UDP-glucuronate + 2 NADH + 2 H+ (R00286, EC 1.1.1.22). Catalysed by UDPglucose 6-dehydrogenase: JX580_05795, JX580_09135.
Step 2: UDP-glucuronate <=> UDP-D-galacturonate (R01385, EC 5.1.3.6). Catalysed by UDP-glucuronate 4-epimerase: JX580_05785.

## Reaction sequence 7 (genes listed for only part of it)
Step 1: Sedoheptulose 7-phosphate <=> D-glycero-beta-D-manno-Heptose 7-phosphate (R05645, EC 5.3.1.28). Catalysed by D-sedoheptulose 7-phosphate isomerase: JX580_00490.
Step 2: D-glycero-beta-D-manno-Heptose 7-phosphate => D-glycero-beta-D-manno-Heptose 1,7-bisphosphate. ATP + D-glycero-beta-D-manno-Heptose 7-phosphate <=> ADP + D-glycero-beta-D-manno-Heptose 1,7-bisphosphate (R05646, EC 2.7.1.167). Catalysed by D-beta-D-heptose 7-phosphate kinase / D-beta-D-heptose 1-phosphate adenosyltransferase: hldE (JX580_00495).
Step 3: D-glycero-beta-D-manno-Heptose 1,7-bisphosphate => D-glycero-beta-D-manno-Heptose 1-phosphate. D-glycero-beta-D-manno-Heptose 1,7-bisphosphate + H2O <=> D-glycero-beta-D-manno-Heptose 1-phosphate + Orthophosphate (R05647, EC 3.1.3.82). Catalysed by D-glycero-D-manno-heptose 1,7-bisphosphate phosphatase: gmhB (JX580_03155).
Step 4: D-glycero-beta-D-manno-Heptose 1-phosphate => ADP-D-glycero-beta-D-manno-heptose. ATP + D-glycero-beta-D-manno-Heptose 1-phosphate <=> Diphosphate + ADP-D-glycero-beta-D-manno-heptose (R05644, EC 2.7.7.70). Catalysed by D-beta-D-heptose 7-phosphate kinase / D-beta-D-heptose 1-phosphate adenosyltransferase: hldE.
Step 5: ADP-D-glycero-beta-D-manno-heptose => ADP-L-glycero-beta-D-manno-heptose. Reaction R05176. No gene is listed for this step.

## Reaction sequence 8 (genes listed for only part of it)
Step 1: Sedoheptulose 7-phosphate <=> D-glycero-alpha-D-manno-Heptose 7-phosphate (R09769, EC 5.3.1.28). Catalysed by D-sedoheptulose 7-phosphate isomerase: JX580_00490.
Step 2: D-glycero-alpha-D-manno-Heptose 7-phosphate => D-glycero-alpha-D-manno-Heptose 1,7-bisphosphate. Reaction R09770. No gene is listed for this step.
Step 3: D-glycero-alpha-D-manno-Heptose 1,7-bisphosphate => D-glycero-alpha-D-manno-Heptose 1-phosphate. D-glycero-alpha-D-manno-Heptose 1,7-bisphosphate + H2O <=> D-glycero-alpha-D-manno-Heptose 1-phosphate + Orthophosphate (R09771, EC 3.1.3.83). Catalysed by D-glycero-D-manno-heptose 1,7-bisphosphate phosphatase: gmhB.
Step 4: D-glycero-alpha-D-manno-Heptose 1-phosphate => GDP-D-glycero-alpha-D-manno-heptose. Reaction R09772. No gene is listed for this step.

## Further reactions
UDP-N-acetyl-alpha-D-glucosamine => UDP-2-acetamido-2,6-dideoxy-beta-L-arabino-hexos-4-ulose. UDP-N-acetyl-alpha-D-glucosamine <=> UDP-2-acetamido-2,6-dideoxy-beta-L-arabino-hexos-4-ulose + H2O (R09697, EC 4.2.1.115). Catalysed by UDP-N-acetylglucosamine 4,6-dehydratase: pseB (JX580_02055).
Pseudaminic acid => CMP-pseudaminic acid. Pseudaminic acid + CTP <=> CMP-pseudaminic acid + Diphosphate (R09843, EC 2.7.7.81). Catalysed by pseudaminic acid cytidylyltransferase: pseF (JX580_02075).
D-Mannose 6-phosphate <=> D-Mannose 1-phosphate (R01818, EC 5.4.2.8). Catalysed by phosphomannomutase / phosphoglucomutase: JX580_09935.
D-Glucose 1-phosphate => ADP-glucose. ATP + D-Glucose 1-phosphate <=> Diphosphate + ADP-glucose (R00948, EC 2.7.7.27). Catalysed by glucose-1-phosphate adenylyltransferase: glgC (JX580_07810).
alpha-D-Glucose 6-phosphate <=> D-Fructose 6-phosphate (R13199, EC 5.3.1.9). Catalysed by glucose-6-phosphate isomerase: pgi (JX580_09140).
N-Acetyl-D-glucosamine => N-Acetyl-alpha-D-glucosamine 1-phosphate. N-Acetyl-D-glucosamine + ATP <=> N-Acetyl-alpha-D-glucosamine 1-phosphate + ADP (R08968, EC 2.7.1.162, 2.7.1.-). Catalysed by N-acetylmuramate 1-kinase: JX580_07835.
D-Fructose => D-Fructose 6-phosphate. ATP + D-Fructose <=> ADP + D-Fructose 6-phosphate (R00760, EC 2.7.1.4). Catalysed by fructokinase: JX580_07100.

The pathway described above: Biosynthesis of nucleotide sugars - Thiomicrospira microaerophila
KEGG pathway tmh01250
Class: Pathway map

## Modules complete in this genome
CMP-KDO biosynthesis, ribulose-5P => CMP-KDO (M00063)
UDP-Glc biosynthesis, Glc => UDP-Glc (M00549)
dTDP-L-Rha biosynthesis, Glc-1P => dTDP-L-Rha (M00793)
UDP-GlcNAc biosynthesis, prokaryotes, Fru-6P => UDP-GlcNAc (M00909)
UDP-MurNAc biosynthesis, Fru-6P => UDP-MurNAc (M00995)
UDP-GlcA/GalA biosynthesis, UDP-Glc => UDP-GlcA => UDP-GalA (M00999)
UDP-MurNAc biosynthesis, anhMurNAc => UDP-MurNAc (M00996)
